glycolysis I (from glucose 6-phosphate) in an organism or community that the file does not name
Subsystem of Rectum.out.p_ctg.gfa.seq.fa.len.circular.fa.143 (ParkinsonLab/ChickenGIT_modeling), a genome-scale metabolic model of an organism or community that the file does not name. It holds 38 reactions and 9 genes.

1. 2-phospho-D-glycerate hydro-lyase (phosphoenolpyruvate-forming), EC 4.2.1.11
   2-Phospho-D-glycerate <-> H2O + Phosphoenolpyruvate  (cytosol)
   Genes: Rectum_out_p_ctg_gfa_seq_fa_len_circular_409495_410760

2. ATP:pyruvate 2-O-phosphotransferase, EC 2.7.1.40
   H+ + ADP + Phosphoenolpyruvate -> ATP + Pyruvate  (cytosol)
   Genes: Rectum_out_p_ctg_gfa_seq_fa_len_circular_540333_541694

3. GTP:pyruvate 2-O-phosphotransferase, EC 2.7.1.40
   H+ + Phosphoenolpyruvate + GDP -> Pyruvate + GTP  (cytosol)
   Genes: Rectum_out_p_ctg_gfa_seq_fa_len_circular_540333_541694

4. CTP:pyruvate 2-O-phosphotransferase, EC 2.7.1.40
   H+ + Phosphoenolpyruvate + CDP -> Pyruvate + CTP  (cytosol)
   Genes: Rectum_out_p_ctg_gfa_seq_fa_len_circular_540333_541694

5. CTP:D-fructose-6-phosphate 1-phosphotransferase, EC 2.7.1.11
   CTP + D-fructose-6-phosphate -> H+ + CDP + D-fructose-1,6-bisphosphate  (cytosol)
   Genes: Rectum_out_p_ctg_gfa_seq_fa_len_circular_670211_671344

6. D-fructose-1,6-bisphosphate D-glyceraldehyde-3-phosphate-lyase (glycerone-phosphate-forming), EC 4.1.2.13, 4.1.2.7
   D-fructose-1,6-bisphosphate <-> Glycerone-phosphate + Glyceraldehyde3-phosphate  (cytosol)
   Genes: Rectum_out_p_ctg_gfa_seq_fa_len_circular_699755_700681

7. D-glyceraldehyde-3-phosphate aldose-ketose-isomerase, EC 5.3.1.1
   Glyceraldehyde3-phosphate <-> Glycerone-phosphate  (cytosol)
   Genes: Rectum_out_p_ctg_gfa_seq_fa_len_circular_406268_407008

8. Sedoheptulose 1,7-bisphosphate D-glyceraldehyde-3-phosphate-lyase, EC 4.1.2.13, 4.1.2.7
   Sedoheptulose 1,7-bisphosphate <-> Glycerone-phosphate + D-Erythrose4-phosphate  (cytosol)
   Genes: Rectum_out_p_ctg_gfa_seq_fa_len_circular_699755_700681

9. D-Fructose 1-phosphate D-glyceraldehyde-3-phosphate-lyase, EC 4.1.2.13, 4.1.2.7
   D-fructose-1-phosphate <-> Glycerone-phosphate + D-Glyceraldehyde  (cytosol)
   Genes: Rectum_out_p_ctg_gfa_seq_fa_len_circular_699755_700681

10. beta-D-fructose-1,6-bisphosphate D-glyceraldehyde-3-phosphate-lyase (glycerone-phosphate-forming), EC 4.1.2.13, 4.1.2.7
   1,6-di-O-phosphonato-beta-D-fructofuranose <-> Glycerone-phosphate + Glyceraldehyde3-phosphate  (cytosol)
   Genes: Rectum_out_p_ctg_gfa_seq_fa_len_circular_699755_700681

11. D-Glyceraldehyde-3-phosphate:NAD+ oxidoreductase(phosphorylating), EC 1.2.1.12
   Phosphate + NAD + Glyceraldehyde3-phosphate <-> H+ + NADH + 1,3-Bisphospho-D-glycerate  (cytosol)
   Genes: Rectum_out_p_ctg_gfa_seq_fa_len_circular_403624_404616

12. ATP:3-phospho-D-glycerate 1-phosphotransferase, EC 2.7.2.3
   ATP + 3-Phosphoglycerate <-> ADP + 1,3-Bisphospho-D-glycerate  (cytosol)
   Genes: Rectum_out_p_ctg_gfa_seq_fa_len_circular_404810_406045

13. CTP:Sedoheptulose 7-phosphate 1-phosphotransferase, EC 2.7.1.11
   CTP + Sedoheptulose7-phosphate -> H+ + CDP + Sedoheptulose 1,7-bisphosphate  (cytosol)
   Genes: Rectum_out_p_ctg_gfa_seq_fa_len_circular_670211_671344

14. CTP:D-Tagatose 6-phosphate 1-phosphotransferase, EC 2.7.1.11
   CTP + D-Tagatose 6-phosphate -> H+ + CDP + D-Tagatose 1,6-biphosphate  (cytosol)
   Genes: Rectum_out_p_ctg_gfa_seq_fa_len_circular_670211_671344

15. CTP:D-fructose-6-phosphate 1-phosphotransferase, EC 2.7.1.11
   CTP + 6-O-phosphonato-beta-D-fructofuranose -> H+ + CDP + 1,6-di-O-phosphonato-beta-D-fructofuranose  (cytosol)
   Genes: Rectum_out_p_ctg_gfa_seq_fa_len_circular_670211_671344

16. UTP:pyruvate 2-O-phosphotransferase, EC 2.7.1.40
   H+ + UDP + Phosphoenolpyruvate -> Pyruvate + UTP  (cytosol)
   Genes: Rectum_out_p_ctg_gfa_seq_fa_len_circular_540333_541694

17. UTP:D-fructose-6-phosphate 1-phosphotransferase, EC 2.7.1.11
   UTP + D-fructose-6-phosphate -> H+ + UDP + D-fructose-1,6-bisphosphate  (cytosol)
   Genes: Rectum_out_p_ctg_gfa_seq_fa_len_circular_670211_671344

18. UTP:Sedoheptulose 7-phosphate 1-phosphotransferase, EC 2.7.1.11
   UTP + Sedoheptulose7-phosphate -> H+ + UDP + Sedoheptulose 1,7-bisphosphate  (cytosol)
   Genes: Rectum_out_p_ctg_gfa_seq_fa_len_circular_670211_671344

19. UTP:D-Tagatose 6-phosphate 1-phosphotransferase, EC 2.7.1.11
   UTP + D-Tagatose 6-phosphate -> H+ + UDP + D-Tagatose 1,6-biphosphate  (cytosol)
   Genes: Rectum_out_p_ctg_gfa_seq_fa_len_circular_670211_671344

20. UTP:D-fructose-6-phosphate 1-phosphotransferase, EC 2.7.1.11
   UTP + 6-O-phosphonato-beta-D-fructofuranose -> H+ + UDP + 1,6-di-O-phosphonato-beta-D-fructofuranose  (cytosol)
   Genes: Rectum_out_p_ctg_gfa_seq_fa_len_circular_670211_671344

21. ITP:pyruvate 2-O-phosphotransferase, EC 2.7.1.40
   H+ + Phosphoenolpyruvate + IDP -> Pyruvate + ITP  (cytosol)
   Genes: Rectum_out_p_ctg_gfa_seq_fa_len_circular_540333_541694

22. ITP:D-fructose-6-phosphate 1-phosphotransferase, EC 2.7.1.11
   ITP + D-fructose-6-phosphate -> H+ + IDP + D-fructose-1,6-bisphosphate  (cytosol)
   Genes: Rectum_out_p_ctg_gfa_seq_fa_len_circular_670211_671344

23. ITP:Sedoheptulose 7-phosphate 1-phosphotransferase, EC 2.7.1.11
   ITP + Sedoheptulose7-phosphate -> H+ + IDP + Sedoheptulose 1,7-bisphosphate  (cytosol)
   Genes: Rectum_out_p_ctg_gfa_seq_fa_len_circular_670211_671344

24. ITP:D-Tagatose 6-phosphate 1-phosphotransferase, EC 2.7.1.11
   ITP + D-Tagatose 6-phosphate -> H+ + IDP + D-Tagatose 1,6-biphosphate  (cytosol)
   Genes: Rectum_out_p_ctg_gfa_seq_fa_len_circular_670211_671344

25. ITP:D-fructose-6-phosphate 1-phosphotransferase, EC 2.7.1.11
   ITP + 6-O-phosphonato-beta-D-fructofuranose -> H+ + IDP + 1,6-di-O-phosphonato-beta-D-fructofuranose  (cytosol)
   Genes: Rectum_out_p_ctg_gfa_seq_fa_len_circular_670211_671344

26. dATP:pyruvate 2-O-phosphotransferase, EC 2.7.1.40
   H+ + Phosphoenolpyruvate + dADP -> Pyruvate + dATP  (cytosol)
   Genes: Rectum_out_p_ctg_gfa_seq_fa_len_circular_540333_541694

27. dGTP:pyruvate 2-O-phosphotransferase, EC 2.7.1.40
   H+ + Phosphoenolpyruvate + dGDP -> Pyruvate + dGTP  (cytosol)
   Genes: Rectum_out_p_ctg_gfa_seq_fa_len_circular_540333_541694

28. NTP:pyruvate O2-phosphotransferase, EC 2.7.1.40
   H+ + Phosphoenolpyruvate + NDP -> Pyruvate + NTP  (cytosol)
   Genes: Rectum_out_p_ctg_gfa_seq_fa_len_circular_540333_541694

29. D-glucose-6-phosphate aldose-ketose-isomerase, EC 5.3.1.9
   D-glucose-6-phosphate <-> D-fructose-6-phosphate  (cytosol)
   Genes: Rectum_out_p_ctg_gfa_seq_fa_len_circular_935380_934085

30. ATP:D-fructose-6-phosphate 1-phosphotransferase, EC 2.7.1.11
   ATP + D-fructose-6-phosphate -> H+ + ADP + D-fructose-1,6-bisphosphate  (cytosol)
   Genes: Rectum_out_p_ctg_gfa_seq_fa_len_circular_670211_671344

31. beta-D-Glucose 6-phosphate ketol-isomerase, EC 5.3.1.9
   beta-D-Glucose 6-phosphate <-> D-fructose-6-phosphate  (cytosol)
   Genes: Rectum_out_p_ctg_gfa_seq_fa_len_circular_935380_934085

32. 2-Phospho-D-glycerate 2,3-phosphomutase, EC 5.4.2.12
   2-Phospho-D-glycerate <-> 3-Phosphoglycerate  (cytosol)
   Genes: Rectum_out_p_ctg_gfa_seq_fa_len_circular_407094_408599

33. ATP:Sedoheptulose 7-phosphate 1-phosphotransferase, EC 2.7.1.11
   ATP + Sedoheptulose7-phosphate -> H+ + ADP + Sedoheptulose 1,7-bisphosphate  (cytosol)
   Genes: Rectum_out_p_ctg_gfa_seq_fa_len_circular_670211_671344

34. alpha-D-Glucose 6-phosphate ketol-isomerase, EC 5.3.1.9
   D-glucose-6-phosphate <-> beta-D-Glucose 6-phosphate  (cytosol)
   Genes: Rectum_out_p_ctg_gfa_seq_fa_len_circular_935380_934085

35. ATP:D-tagatose-6-phosphate 1-phosphotransferase, EC 2.7.1.11
   ATP + D-Tagatose 6-phosphate -> H+ + ADP + D-Tagatose 1,6-biphosphate  (cytosol)
   Genes: Rectum_out_p_ctg_gfa_seq_fa_len_circular_670211_671344

36. 3-Phospho-D-erythronate hydro-lyase, EC 4.2.1.11
   3-Phospho-D-erythronate <-> H2O + Phosphoenol-4-deoxy-3-tetrulosonate  (cytosol)
   Genes: Rectum_out_p_ctg_gfa_seq_fa_len_circular_409495_410760

37. alpha-D-Glucose 6-phosphate ketol-isomerase, EC 5.3.1.9
   6-O-phosphonato-alpha-D-glucopyranose <-> 6-O-phosphonato-beta-D-fructofuranose  (cytosol)
   Genes: Rectum_out_p_ctg_gfa_seq_fa_len_circular_935380_934085

38. ATP:D-fructose-6-phosphate 1-phosphotransferase, EC 2.7.1.11
   ATP + 6-O-phosphonato-beta-D-fructofuranose -> H+ + ADP + 1,6-di-O-phosphonato-beta-D-fructofuranose  (cytosol)
   Genes: Rectum_out_p_ctg_gfa_seq_fa_len_circular_670211_671344

Genes: Rectum_out_p_ctg_gfa_seq_fa_len_circular_540333_541694, Rectum_out_p_ctg_gfa_seq_fa_len_circular_409495_410760, Rectum_out_p_ctg_gfa_seq_fa_len_circular_670211_671344, Rectum_out_p_ctg_gfa_seq_fa_len_circular_935380_934085, Rectum_out_p_ctg_gfa_seq_fa_len_circular_406268_407008, Rectum_out_p_ctg_gfa_seq_fa_len_circular_403624_404616, Rectum_out_p_ctg_gfa_seq_fa_len_circular_699755_700681, Rectum_out_p_ctg_gfa_seq_fa_len_circular_404810_406045, Rectum_out_p_ctg_gfa_seq_fa_len_circular_407094_408599